342617.7 (emmamglass/PATHGENN): Glyoxylate and dicarboxylate metabolism
Organism: Streptococcus agalactiae CJB111
5 reactions and 11 genes.
The model file names no subsystems; reactions are grouped by the subsystem or pathway that their identifiers have in BiGG, VMH, KEGG or MetaCyc, so a group may be only a fragment of its pathway.
The model names genes by KEGG entries, such as rsa:RSal33209_0845. These are probably homologs, not this organism's own genes.

- 2 H2O2 => 2 H2O + O2 in the cytosol. CAT (EC 1.11.1.21, 1.11.1.6), encoded by rsa:RSal33209_0845.
- 4-Hydroxy-2-oxoglutarate <=> Glyoxalate + Pyruvate in the cytosol. 2-Keto-4-Hydroxyglutaric Aldolase (EC 4.1.3.16, 4.1.3.42), encoded by sags:SaSA20_1561 or sagm:BSA_7900.
- Glycolate + NAD <=> NADH + Glyoxalate + H+ in the cytosol. Glycolate dehydrogenase (NAD) (EC 1.1.1.26, 1.1.1.29, 1.1.99.14), encoded by sgc:A964_1726.
- NAD + Glycine + Tetrahydrofolate <=> NADH + CO2 + NH3 + 5-10-Methylenetetrahydrofolate in the cytosol. Aminomethyltransferase (EC 1.4.4.2, 1.8.1.4, 2.1.2.10), encoded by led:BBK82_43710 or san:gbs1093 or sag:SAG0881 or ckn:Calkro_1927.
- 2-Phosphoglycolate + H2O => Phosphate + Glycolate in the cytosol. Phosphoglycolate Phosphatase, Glyoxysomal (EC 3.1.3.18), encoded by rain:Rai3103_14500 or sage:EN72_04265 or nik:F5I99_09410.